Cardiolipin Biosynthesis CL(11:0/18:2(9Z,11Z)/a-21:0/22:0) (SMP0185320)

Organism: Homo sapiens
Category: Metabolite Pathway / Metabolic

Summary:
Cardiolipin (CL) is an important component of the inner mitochondrial membrane where it constitutes about 20% of the total lipid composition. It is essential for the optimal function of numerous enzymes that are involved in mitochondrial energy metabolism (Wikipedia). Cardiolipin biosynthesis occurs mainly in the mitochondria, but there also exists an alternative synthesis route for CDP-diacylglycerol that takes place in the endoplasmic reticulum. This second route may supplement this pathway. All membrane-localized enzymes are coloured dark green in the image. First, dihydroxyacetone phosphate (or glycerone phosphate) from glycolysis is used by the cytosolic enzyme glycerol-3-phosphate dehydrogenase [NAD(+)] to synthesize sn-glycerol 3-phosphate. Second, the mitochondrial outer membrane enzyme glycerol-3-phosphate acyltransferase esterifies an acyl-group to the sn-1 position of sn-glycerol 3-phosphate to form 1-acyl-sn-glycerol 3-phosphate (lysophosphatidic acid or LPA). Third, the enzyme 1-acyl-sn-glycerol-3-phosphate acyltransferase converts LPA into phosphatidic acid (PA or 1,2-diacyl-sn-glycerol 3-phosphate) by esterifying an acyl-group to the sn-2 position of the glycerol backbone. PA is then transferred to the inner mitochondrial membrane to continue cardiolipin synthesis. Fourth, magnesium-dependent phosphatidate cytidylyltransferase catalyzes the conversion of PA into CDP-diacylglycerol. Fifth, CDP-diacylglycerol--glycerol-3-phosphate 3-phosphatidyltransferase synthesizes phosphatidylglycerophosphate (PGP). Sixth, phosphatidylglycerophosphatase and protein-tyrosine phosphatase dephosphorylates PGP to form phosphatidylglycerol (PG). Last, cardiolipin synthase catalyzes the synthesis of cardiolipin by transferring a phosphatidyl group from a second CDP-diacylglycerol to PG. It requires a divalent metal cation cofactor.

References:
PMID 16678169, PMID 21173190, PMID 22409430, PMID 18238778, PMID 16460752, PMID 24549054, PMID 7772607, PMID 14702039, PMID 17974005